Diel_Model_AraGEM (LucianaMartins26/DielModels): Reactions with no subsystem (part 4 of 17)
Organism: Arabidopsis thaliana
2917 reactions and 1378 genes.

- ATP_c Day + NH3_c Day + Undecaprenyl-diphospho-N-acetylmuramoyl-(N-acetylglucosamine)-L-alanyl-D-glutamyl-meso-2,6-diaminopimeloyl-D-alanyl-D-alanine Day → ADP_c Day + Orthophosphate_c Day + Undecaprenyl-diphospho-N-acetylmuramoyl-(N-acetylglucosamine)-L-alanyl-D-glutaminyl-meso-2,6-diaminopimeloyl-D-alanyl-D-alanine Day in the cytosol Day. glutamine synthetase, putative, encoded by GLN1;5 [AT1G48470] or GLN1.3 [AT3G17820] or GS2 [AT5G35630] or GSR 1 [AT5G37600].
- alpha-D-Glucose 6-phosphate_c Day ⇌ beta-D-Fructose 6-phosphate Day in the cytosol Day. glucose-6-phosphate isomerase, putative, encoded by PGI1 [AT4G24620] or AT5G42740.
- beta-D-Glucose 6-phosphate Day ⇌ beta-D-Fructose 6-phosphate Day in the cytosol Day. glucose-6-phosphate isomerase, putative, encoded by PGI1 [AT4G24620] or AT5G42740.
- ATP_c Day + beta-D-Fructose 6-phosphate Day → ADP_c Day + beta-D-Fructose 1,6-bisphosphate Day in the cytosol Day. ATP:D-fructose-6-phosphate 1-phosphotransferase, encoded by PFK5 [AT2G22480] or PFK3 [AT4G26270] or PFK1 [AT4G29220] or PFK6 [AT4G32840] or PFK7 [AT5G56630] or PFK4 [AT5G61580].
- beta-D-Fructose 1,6-bisphosphate Day ⇌ Glycerone phosphate_c Day + (2R)-2-Hydroxy-3-(phosphonooxy)-propanal_c Day in the cytosol Day. fructose-bisphosphate aldolase, putative, encoded by PDE345 [AT2G01140] or FBA1 [AT2G21330] or FBA6 [AT2G36460] or FBA8 [AT3G52930] or FBA7 [AT4G26520] or FBA5 [AT4G26530] or FBA2 [AT4G38970] or FBA4 [AT5G03690].
- (2R)-2-Hydroxy-3-(phosphonooxy)-propanal_c Day ⇌ Glycerone phosphate_c Day in the cytosol Day. triosephosphate isomerase, chloroplast, putative, encoded by TIM [AT2G21170] or TPI [AT3G55440].
- D-Fructose 1-phosphate Day ⇌ D-Glyceraldehyde Day + Glycerone phosphate_c Day in the cytosol Day. fructose-bisphosphate aldolase, putative, encoded by PDE345 [AT2G01140] or FBA1 [AT2G21330] or FBA6 [AT2G36460] or FBA8 [AT3G52930] or FBA7 [AT4G26520] or FBA5 [AT4G26530] or FBA2 [AT4G38970] or FBA4 [AT5G03690].
- Glycerone phosphate_c Day + Iminoaspartate Day → 2 H2O_c Day + Orthophosphate_c Day + Pyridine-2,3-dicarboxylate Day in the cytosol Day. QS (QUINOLINATE SYNTHASE), quinolinate synthetase A, encoded by QS [AT5G50210].
- H2O_c Day + UMP Day → Orthophosphate_c Day + Uridine Day in the cytosol Day. acid phosphatase survival protein SurE, putative, encoded by AT1G72880 or AT4G14930.
- ATP_c Day + Uridine Day → ADP_c Day + UMP Day in the cytosol Day. R00964_c_Day, no gene assigned.
- UTP_c Day + Uridine Day → UDP Day + UMP Day in the cytosol Day. R00967_c_Day, no gene assigned.
- GTP_c Day + Uridine Day → GDP Day + UMP Day in the cytosol Day. R00968_c_Day, no gene assigned.
- ITP Day + Uridine Day → IDP Day + UMP Day in the cytosol Day. R00970_c_Day, no gene assigned.
- H2O_c Day + IDP Day → IMP Day + Orthophosphate_c Day in the cytosol Day. apyrase, encoded by APY1 [AT3G04080] or APY2 [AT5G18280].
- Uridine Day + dATP_c Day → UMP Day + dADP Day in the cytosol Day. R01549_c_Day, no gene assigned.
- Uridine Day + dGTP_c Day → UMP Day + dGDP Day in the cytosol Day. R01880_c_Day, no gene assigned.
- Uridine Day + dTTP_c Day → UMP Day + dTDP Day in the cytosol Day. R02097_c_Day, no gene assigned.
- H2O_c Day + dTDP Day → Orthophosphate_c Day + dTMP Day in the cytosol Day. R02092_c_Day, no gene assigned.
- H2O_c Day + dTMP Day → Orthophosphate_c Day + Thymidine Day in the cytosol Day. acid phosphatase survival protein SurE, putative, no gene assigned.
- ATP_c Day + Thymidine Day → ADP_c Day + dTMP Day in the cytosol Day. thymidine kinase, putative, encoded by TK1a [AT3G07800] or TK1b [AT5G23070].
- 5,10-Methylenetetrahydrofolate Day + dUMP Day ⇌ Dihydrofolate Day + dTMP Day in the cytosol Day. bifunctional dihydrofolate reductase-thymidylate synthase 1 / DHFR-TS (THY-1), encoded by THY-1 [AT2G16370].
- Uridine Day + dCTP_c Day → UMP Day + dCDP Day in the cytosol Day. R02327_c_Day, no gene assigned.
- Uridine Day + dUTP Day → UMP Day + dUDP Day in the cytosol Day. R02332_c_Day, no gene assigned.
- H2O_c Day + Uridine Day → D-Ribose Day + Uracil Day in the cytosol Day. R01080_c_Day, no gene assigned.
- Dolichyl diphosphate Day + H2O_c Day → Dolichyl phosphate Day + Orthophosphate_c Day in the cytosol Day. phosphatidic acid phosphatase (PAP2)-related, encoded by LPPgamma [AT5G03080].
- Dolichyl phosphate Day + GDP-mannose Day → Dolichyl phosphate D-mannose Day + GDP Day in the cytosol Day. dolichyl-phosphate beta-D-mannosyltransferase, putative / dolichol-phosphate mannosyltransferase, putative / mannose-P-dolichol synthase, putative, encoded by DPMS1 [AT1G20575].
- Dolichyl phosphate D-mannose Day + G00145 Day → Dolichyl phosphate Day + G00146 Day in the cytosol Day. mannosyltransferase family, encoded by CALS1 [AT1G05570] or AT1G11880 or AT1G14070 or FUT6 [AT1G14080] or EBS3 [AT1G16900] or EBS1 [AT1G71220] or FUT13 [AT1G71990] or AT1G78800 or FUT2 [AT2G03210] or CALS5 [AT2G13680] or FUT10 [AT2G15350] or FUT5 [AT2G15370] or LEW3 [AT2G40190] or AT2G44660 or GAUT9 [AT3G02350] or QUA1 [AT3G25140] or SQD2 [AT5G01220] or ALG10 [AT5G02410] or AT5G14850 or PNT1 [AT5G22130] or AT5G38460.
- Dolichyl phosphate Day + UDP-N-acetyl-D-glucosamine Day → N-Acetyl-D-glucosaminyldiphosphodolichol Day + UMP Day in the cytosol Day. UDP-GlcNAc:dolichol phosphate N-acetylglucosamine-1-phosphate transferase, encoded by GPT [AT2G41490] or AT3G57220.
- N-Acetyl-D-glucosaminyldiphosphodolichol Day + UDP-N-acetyl-D-glucosamine Day → N,N'-Chitobiosyldiphosphodolichol Day + UDP Day in the cytosol Day. glycosyltransferase family protein 28, encoded by AT4G16710 or AT4G18230.
- GDP-D-mannose Day + N,N'-Chitobiosyldiphosphodolichol Day → G00003 Day + GDP Day in the cytosol Day. glycosyl transferase family 1 protein, encoded by AT1G16570.
- G00003 Day + GDP-D-mannose Day → G00004 Day + GDP Day in the cytosol Day. glycosyl transferase family 1 protein, encoded by AT1G78800.
- Dolichyl phosphate D-mannose Day + G00148 Day → Dolichyl phosphate Day + G00149 Day in the cytosol Day. mannosyltransferase, putative, encoded by CALS1 [AT1G05570] or AT1G11880 or AT1G14070 or FUT6 [AT1G14080] or EBS3 [AT1G16900] or EBS1 [AT1G71220] or FUT13 [AT1G71990] or AT1G78800 or FUT2 [AT2G03210] or CALS5 [AT2G13680] or FUT10 [AT2G15350] or FUT5 [AT2G15370] or LEW3 [AT2G40190] or AT2G44660 or GAUT9 [AT3G02350] or QUA1 [AT3G25140] or SQD2 [AT5G01220] or ALG10 [AT5G02410] or AT5G14850 or PNT1 [AT5G22130] or AT5G38460.
- Dolichyl phosphate D-mannose Day + G00006 Day → Dolichyl phosphate Day + G10595 Day in the cytosol Day. alpha-1,3-mannosyltransferase, encoded by CALS1 [AT1G05570] or AT1G11880 or AT1G14070 or FUT6 [AT1G14080] or EBS3 [AT1G16900] or EBS1 [AT1G71220] or FUT13 [AT1G71990] or AT1G78800 or FUT2 [AT2G03210] or CALS5 [AT2G13680] or FUT10 [AT2G15350] or FUT5 [AT2G15370] or LEW3 [AT2G40190] or AT2G44660 or GAUT9 [AT3G02350] or QUA1 [AT3G25140] or SQD2 [AT5G01220] or ALG10 [AT5G02410] or AT5G14850 or PNT1 [AT5G22130] or AT5G38460.
- Dolichyl phosphate D-mannose Day + G10595 Day → Dolichyl phosphate Day + G10596 Day in the cytosol Day. curculin-like (mannose-binding) lectin family protein, encoded by CALS1 [AT1G05570] or AT1G11880 or AT1G14070 or FUT6 [AT1G14080] or EBS3 [AT1G16900] or EBS1 [AT1G71220] or FUT13 [AT1G71990] or AT1G78800 or FUT2 [AT2G03210] or CALS5 [AT2G13680] or FUT10 [AT2G15350] or FUT5 [AT2G15370] or LEW3 [AT2G40190] or AT2G44660 or GAUT9 [AT3G02350] or QUA1 [AT3G25140] or SQD2 [AT5G01220] or ALG10 [AT5G02410] or AT5G14850 or PNT1 [AT5G22130] or AT5G38460.
- Dolichyl phosphate D-mannose Day + G10597 Day → Dolichyl phosphate Day + G00007 Day in the cytosol Day. curculin-like (mannose-binding) lectin family protein, encoded by CALS1 [AT1G05570] or AT1G11880 or AT1G14070 or FUT6 [AT1G14080] or EBS3 [AT1G16900] or EBS1 [AT1G71220] or FUT13 [AT1G71990] or AT1G78800 or FUT2 [AT2G03210] or CALS5 [AT2G13680] or FUT10 [AT2G15350] or FUT5 [AT2G15370] or LEW3 [AT2G40190] or AT2G44660 or GAUT9 [AT3G02350] or QUA1 [AT3G25140] or SQD2 [AT5G01220] or ALG10 [AT5G02410] or AT5G14850 or PNT1 [AT5G22130] or AT5G38460.
- Dolichyl D-glucosyl phosphate Day + G00007 Day → Dolichyl phosphate Day + G10598 Day in the cytosol Day. ALG6, ALG8 glycosyltransferase family, encoded by CALS1 [AT1G05570] or AT1G11880 or AT1G14070 or FUT6 [AT1G14080] or EBS3 [AT1G16900] or EBS1 [AT1G71220] or FUT13 [AT1G71990] or AT1G78800 or FUT2 [AT2G03210] or CALS5 [AT2G13680] or FUT10 [AT2G15350] or FUT5 [AT2G15370] or LEW3 [AT2G40190] or AT2G44660 or GAUT9 [AT3G02350] or QUA1 [AT3G25140] or SQD2 [AT5G01220] or ALG10 [AT5G02410] or AT5G14850 or PNT1 [AT5G22130] or AT5G38460.
- Dolichyl D-glucosyl phosphate Day + G10598 Day → Dolichyl phosphate Day + G10599 Day in the cytosol Day. ALG6, ALG8 glycosyltransferase family protein, encoded by CALS1 [AT1G05570] or AT1G11880 or AT1G14070 or FUT6 [AT1G14080] or EBS3 [AT1G16900] or EBS1 [AT1G71220] or FUT13 [AT1G71990] or AT1G78800 or FUT2 [AT2G03210] or CALS5 [AT2G13680] or FUT10 [AT2G15350] or FUT5 [AT2G15370] or LEW3 [AT2G40190] or AT2G44660 or GAUT9 [AT3G02350] or QUA1 [AT3G25140] or SQD2 [AT5G01220] or ALG10 [AT5G02410] or AT5G14850 or PNT1 [AT5G22130] or AT5G38460.
- Dolichyl D-glucosyl phosphate Day + G10599 Day → Dolichyl phosphate Day + G00008 Day in the cytosol Day. expressed protein, encoded by CALS1 [AT1G05570] or AT1G11880 or AT1G14070 or FUT6 [AT1G14080] or EBS3 [AT1G16900] or EBS1 [AT1G71220] or FUT13 [AT1G71990] or AT1G78800 or FUT2 [AT2G03210] or CALS5 [AT2G13680] or FUT10 [AT2G15350] or FUT5 [AT2G15370] or LEW3 [AT2G40190] or AT2G44660 or GAUT9 [AT3G02350] or QUA1 [AT3G25140] or SQD2 [AT5G01220] or ALG10 [AT5G02410] or AT5G14850 or PNT1 [AT5G22130] or AT5G38460.
- G00008 Day + Protein asparagine Day → Dolichyl diphosphate Day + G00009 Day in the cytosol Day. ribophorin I family protein, encoded by ATDAD1 [AT1G32210] or AT1G76400 or DGL1 [AT5G66680].
- G00009 Day + H2O_c Day → D-Glucose Day + G00171 Day in the cytosol Day. alpha-glucosidase, putative, encoded by AT1G24320.
- H2O_c Day + sn-glycero-3-Phosphocholine Day → Choline Day + sn-Glycerol 3-phosphate Day in the cytosol Day. glycerophosphoryl diester phosphodiesterase family protein, no gene assigned.
- 1-O-Sinapoyl-beta-D-glucose Day + Choline Day → D-Glucose Day + Sinapoylcholine Day in the cytosol Day. SNG2 (SINAPOYLGLUCOSE ACCUMULATOR 2), serine carboxypeptidase, encoded by SCPL19 [AT5G09640].
- Acyl-CoA Day + sn-Glycerol 3-phosphate Day → 1-Acyl-sn-glycerol 3-phosphate Day + CoA_c Day in the cytosol Day. glycerol-3-phosphate acyltransferase, chloroplast (ATS1), no gene assigned.
- 1-Acyl-sn-glycerol 3-phosphate Day + Acyl-CoA Day → CoA_c Day + Phosphatidate Day in the cytosol Day. phospholipid/glycerol acyltransferase family protein, encoded by ATS2 [AT4G30580].
- Acyl-CoA Day + sn-Glycerol 3-phosphate Day → 2-Acyl-sn-glycerol 3-phosphate Day + CoA_c Day in the cytosol Day. branched chain alpha-keto acid dehydrogenase E2 subunit (din3), encoded by CTF7 [AT4G31400].
- H2O_c Day + Melibiose Day → D-Galactose Day + D-Glucose Day in the cytosol Day. alpha-xylosidase, putative, encoded by AT3G45940 or AT3G56310 or AT5G11720 or RSW3 [AT5G63840].
- 3-beta-D-Galactosyl-sn-glycerol Day + H2O_c Day ⇌ D-Galactose Day + Glycerol Day in the cytosol Day. alpha-galactosidase, putative / melibiase, putative / alpha-D-galactoside galactohydrolase, putative, encoded by AT3G56310.
- Epimelibiose Day + H2O_c Day ⇌ D-Galactose Day + D-Mannose Day in the cytosol Day. alpha-galactosidase, putative / melibiase, putative / alpha-D-galactoside galactohydrolase, putative, encoded by AT3G56310.
- H2O_c Day + Melibiitol Day ⇌ D-Galactose Day + D-Sorbitol Day in the cytosol Day. alpha-galactosidase, putative / melibiase, putative / alpha-D-galactoside galactohydrolase, putative, encoded by AT3G56310.
- G00011 Day + 4 H2O_c Day ⇌ 4 D-Mannose Day + G00012 Day in the cytosol Day. glycoside hydrolase family 47 protein, encoded by MNS3 [AT1G30000].
- ATP_c Day + Glycerol Day → ADP_c Day + sn-Glycerol 3-phosphate Day in the cytosol Day. glycerol kinase, putative, encoded by NHO1 [AT1G80460].
- H2O_c Day + Raffinose Day → D-Galactose Day + Sucrose_c Day in the cytosol Day. alpha-galactosidase, putative / melibiase, putative / alpha-D-galactoside galactohydrolase, putative, encoded by AT3G56310.
- 1-alpha-D-Galactosyl-myo-inositol Day + Sucrose_c Day → Raffinose Day + myo-Inositol Day in the cytosol Day. galactinol-raffinose galactosyltransferase, putative, no gene assigned.
- H2O_c Day + Raffinose Day → D-Fructose Day + Melibiose Day in the cytosol Day. beta-fructosidase (BFRUCT4) / beta-fructofuranosidase / invertase, vacuolar, encoded by ATBETAFRUCT4 [AT1G12240] or AT1G62660 or cwINV4 [AT2G36190] or ATBFRUCT1 [AT3G13790].
- 1-alpha-D-Galactosyl-myo-inositol Day + Raffinose Day → Stachyose Day + myo-Inositol Day in the cytosol Day. glycosyl hydrolase family 36, encoded by SIP1 [AT5G40390].
- H2O_c Day + Stachyose Day → D-Galactose Day + Raffinose Day in the cytosol Day. alpha-galactosidase, putative / melibiase, putative / alpha-D-galactoside galactohydrolase, putative, encoded by AT3G56310.
- H2O_c Day + Stachyose Day → D-Fructose Day + D-Gal alpha 1->6D-Gal alpha 1->6D-Glucose Day in the cytosol Day. beta-fructosidase (BFRUCT4) / beta-fructofuranosidase / invertase, vacuolar, encoded by ATBETAFRUCT4 [AT1G12240] or AT1G62660 or cwINV4 [AT2G36190] or ATBFRUCT1 [AT3G13790].
- D-Gal alpha 1->6D-Gal alpha 1->6D-Glucose Day + H2O_c Day → D-Galactose Day + Melibiose Day in the cytosol Day. alpha-galactosidase, putative / melibiase, putative / alpha-D-galactoside galactohydrolase, putative, encoded by AT3G56310.
- CDP-diacylglycerol Day + myo-Inositol Day → 1-Phosphatidyl-D-myo-inositol Day + CMP Day in the cytosol Day. CDP-diacylglycerol--inositol 3-phosphatidyltransferase / phosphatidylinositol synthase (PIS1), encoded by PIS1 [AT1G68000] or PIS2 [AT4G38570].
- 1-Phosphatidyl-D-myo-inositol Day + ATP_c Day → 1-Phosphatidyl-1D-myo-inositol 3-phosphate Day + ADP_c Day in the cytosol Day. phosphatidylinositol 3-kinase (PI3K), encoded by VPS34 [AT1G60490].
- 1-Phosphatidyl-D-myo-inositol Day + UDP-N-acetyl-D-glucosamine Day → G00143 Day + UDP Day in the cytosol Day. phosphatidylinositolglycan synthase family protein, encoded by SETH2 [AT3G45100].
- 1-Phosphatidyl-D-myo-inositol Day + ATP_c Day → 1-Phosphatidyl-1D-myo-inositol 4-phosphate Day + ADP_c Day in the cytosol Day. ATPI4K ALPHA (Arabidopsis thaliana phosphatidylinositol 4-kinase alpha); inositol or phosphatidylinositol kinase, encoded by ATPI4K ALPHA [AT1G49340].
- 1-Phosphatidyl-1D-myo-inositol 4-phosphate Day + ATP_c Day → 1-Phosphatidyl-D-myo-inositol 4,5-bisphosphate Day + ADP_c Day in the cytosol Day. phosphatidylinositol-4-phosphate 5-kinase family protein, encoded by AT1G10900 or PIP5K1 [AT1G21980] or AT1G60890 or FAB1C [AT1G71010] or PIP5K2 [AT1G77740] or PIP5K3 [AT2G26420] or PIP5K5 [AT2G41210] or PIP5K6 [AT3G07960] or PIP5K9 [AT3G09920] or FAB1B [AT3G14270] or PIP5K4 [AT3G56960] or FAB1A [AT4G33240].
- Oxygen_c Day + myo-Inositol Day → D-Glucuronate Day + H2O_c Day in the cytosol Day. MIOX1 (MYO-INISITOL OXYGENASE), oxidoreductase, encoded by MIOX1 [AT1G14520] or MIOX2 [AT2G19800] or MIOX4 [AT4G26260] or MIOX5 [AT5G56640].
- H2O_c Day → D-Galactose Day in the cytosol Day. glycosyl hydrolase family 35 protein, encoded by BGAL2 [AT3G52840] or AT3G54440.
- H2O_c Day + myo-Inositol 4-phosphate Day → Orthophosphate_c Day + myo-Inositol Day in the cytosol Day. inositol-1(or 4)-monophosphatase, putative / inositol monophosphatase, putative / IMPase, putative, encoded by VTC4 [AT3G02870].
- 1D-myo-Inositol 3-phosphate Day + H2O_c Day → Orthophosphate_c Day + myo-Inositol Day in the cytosol Day. inositol-1(or 4)-monophosphatase, putative / inositol monophosphatase, putative / IMPase, putative, encoded by VTC4 [AT3G02870].
- H2O_c Day → N-Acetyl-D-glucosamine Day in the cytosol Day. basic endochitinase, encoded by HCHIB [AT3G12500] or EP3 [AT3G54420] or CHIA [AT5G24090].
- ATP_c Day + H2O_c Day + L-Glutamine_c Day + Xanthosine 5'-phosphate Day → AMP_c Day + GMP Day + L-Glutamate_c Day + Pyrophosphate_c Day in the cytosol Day. GMP synthase [glutamine-hydrolyzing], putative / glutamine amidotransferase, putative, encoded by AT1G63660.
- GMP Day + H+_c Day + NADPH Day → IMP Day + NADP+ Day + NH3_c Day in the cytosol Day. guanosine monophosphate reductase, no gene assigned.
- NADP+ Day + beta-D-Glucose 6-phosphate Day → D-Glucono-1,5-lactone 6-phosphate Day + H+_c Day + NADPH Day in the cytosol Day. glucose-6-phosphate 1-dehydrogenase, putative / G6PD, putative, encoded by G6PD4 [AT1G09420] or G6PD3 [AT1G24280] or G6PD5 [AT3G27300] or G6PD2 [AT5G13110] or G6PD1 [AT5G35790] or G6PD6 [AT5G40760].
- D-Glucono-1,5-lactone 6-phosphate Day + H2O_c Day ⇌ 6-Phospho-D-gluconate Day in the cytosol Day. glucosamine/galactosamine-6-phosphate isomerase family protein, encoded by PGL1 [AT1G13700] or PGL2 [AT3G49360] or EMB2024 [AT5G24400] or PGL4 [AT5G24410] or PGL5 [AT5G24420].
- H+_c Day + NADPH Day + Naringenin Day + Oxygen_c Day → Eriodictyol Day + H2O_c Day + NADP+ Day in the cytosol Day. cytochrome P450 75A5 / flavonoid 3'-monooxygenase / flavonoid 3'-hydroxylase (F3'H) (F3'5'H) (TT7), no gene assigned.
- 2-Oxoglutarate_c Day + Eriodictyol Day + Oxygen_c Day → CO2_c Day + Succinate_c Day + Taxifolin Day in the cytosol Day. naringenin 3-dioxygenase / flavanone 3-hydroxylase (F3H), encoded by F3H [AT3G51240].
- 2-Oxoglutarate_c Day + Oxygen_c Day + Taxifolin Day → CO2_c Day + H2O_c Day + Quercetin Day + Succinate_c Day in the cytosol Day. flavonol synthase 1 (FLS1), encoded by FLS1 [AT5G08640] or FLS3 [AT5G63590].
- H2O_c Day + O-Phospho-L-homoserine Day → L-Threonine Day + Orthophosphate_c Day in the cytosol Day. threonine synthase, putative, encoded by AT1G72810 or MTO2 [AT4G29840].
- L-Threonine Day → 2-Oxobutanoate Day + NH3_c Day in the cytosol Day. threonine ammonia-lyase / threonine dehydratase / threonine deaminase (OMR1), encoded by OMR1 [AT3G10050].
- ATP_c Day + L-Threonine Day + tRNA(Thr)_c Day → AMP_c Day + L-Threonyl-tRNA(Thr)_c Day + Pyrophosphate_c Day in the cytosol Day. threonyl-tRNA synthetase, encoded by AT5G26830.
- H2O_c Day + sn-glycero-3-Phosphoethanolamine Day → Ethanolamine Day + sn-Glycerol 3-phosphate Day in the cytosol Day. glycerophosphoryl diester phosphodiesterase family protein, no gene assigned.
- H2O_c Day + dCMP Day → NH3_c Day + dUMP Day in the cytosol Day. cytidine/deoxycytidylate deaminase family protein, encoded by AT3G48540.
- H2O_c Day + dUMP Day → Deoxyuridine Day + Orthophosphate_c Day in the cytosol Day. R02102_c_Day, no gene assigned.
- ATP_c Day + Deoxyuridine Day → ADP_c Day + dUMP Day in the cytosol Day. thymidine kinase, putative, encoded by TK1a [AT3G07800] or TK1b [AT5G23070].
- H2O_c Day + dCMP Day → Deoxycytidine Day + Orthophosphate_c Day in the cytosol Day. acid phosphatase survival protein SurE, putative, encoded by AT1G72880 or AT4G14930.
- Deoxycytidine Day + H2O_c Day → Deoxyuridine Day + NH3_c Day in the cytosol Day. cytidine deaminase (CDD) / cytidine aminohydrolase, no gene assigned.
- ATP_c Day + Deoxycytidine Day → ADP_c Day + dCMP Day in the cytosol Day. R01666_c_Day, no gene assigned.
- ATP_c Day + dCMP Day → ADP_c Day + dCDP Day in the cytosol Day. uridylate kinase , uridine monophosphate kinase , UMP kinase (PYR6), encoded by PYR6 [AT5G26667].
- H2O_c Day + Lactose Day → D-Galactose Day + alpha-D-Glucose_c Day in the cytosol Day. glycosyl hydrolase family 35 protein, no gene assigned.
- ATP_c Day + H2O_c Day → ADP_c Day + Orthophosphate_c Day in the cytosol Day. RuvB DNA helicase-related protein, encoded by UVH6 [AT1G03190] or emb2411 [AT1G08840] or RECQ4A [AT1G10930] or emb1507 [AT1G20960] or AT1G27880 or RECQL2 [AT1G31360] or FANCM [AT1G35530] or emb1688 [AT1G67440] or AT1G79890 or AT2G01440 or CHR5 [AT2G13370] or AT2G33730 or RAD54 [AT3G19210] or LOS4 [AT3G53110] or XPB2 [AT5G41360] or AT5G51280 or AT5G61140 or AT5G67630.
- H2O_c Day + (R)-S-Lactoylglutathione Day → Glutathione Day + (R)-Lactate Day in the cytosol Day. hydroxyacylglutathione hydrolase, mitochondrial / glyoxalase II (GLX2-1), no gene assigned.
- Glutathione Day + (1R,2S)-Naphthalene 1,2-oxide Day → (1R)-Hydroxy-(2R)-glutathionyl-1,2-dihydronaphthalene Day in the cytosol Day. glutathione S-transferase, putative, encoded by GSTF7 [AT1G02920] or GSTF5 [AT1G02940] or GSTF4 [AT1G02950] or AT1G65820 or GSTF3 [AT2G02930] or GSTU6 [AT2G29440] or GSTU4 [AT2G29460] or GSTU2 [AT2G29480] or GSTU1 [AT2G29490] or GSTF9 [AT2G30860] or GSTF8 [AT2G47730] or GSTF11 [AT3G03190] or GSTU27 [AT3G43800].
- Glutathione Day + (1S,2R)-Naphthalene 1,2-oxide Day → (1R)-Glutathionyl-(2R)-hydroxy-1,2-dihydronaphthalene Day in the cytosol Day. glutathione S-transferase, putative, encoded by GSTF7 [AT1G02920] or GSTF5 [AT1G02940] or GSTF4 [AT1G02950] or AT1G65820 or GSTF3 [AT2G02930] or GSTU6 [AT2G29440] or GSTU4 [AT2G29460] or GSTU2 [AT2G29480] or GSTU1 [AT2G29490] or GSTF9 [AT2G30860] or GSTF8 [AT2G47730] or GSTF11 [AT3G03190] or GSTU27 [AT3G43800].
- Glutathione Day + (1S,2R)-Naphthalene 1,2-oxide Day → (1S)-Hydroxy-(2S)-glutathionyl-1,2-dihydronaphthalene Day in the cytosol Day. glutathione S-transferase, putative, encoded by GSTF7 [AT1G02920] or GSTF5 [AT1G02940] or GSTF4 [AT1G02950] or AT1G65820 or GSTF3 [AT2G02930] or GSTU6 [AT2G29440] or GSTU4 [AT2G29460] or GSTU2 [AT2G29480] or GSTU1 [AT2G29490] or GSTF9 [AT2G30860] or GSTF8 [AT2G47730] or GSTF11 [AT3G03190] or GSTU27 [AT3G43800].
- 1-Nitronaphthalene-7,8-oxide Day + Glutathione Day → 1-Nitro-7-hydroxy-8-glutathionyl-7,8-dihydronaphthalene Day in the cytosol Day. glutathione S-transferase, putative, encoded by GSTF7 [AT1G02920] or GSTF5 [AT1G02940] or GSTF4 [AT1G02950] or AT1G65820 or GSTF3 [AT2G02930] or GSTU6 [AT2G29440] or GSTU4 [AT2G29460] or GSTU2 [AT2G29480] or GSTU1 [AT2G29490] or GSTF9 [AT2G30860] or GSTF8 [AT2G47730] or GSTF11 [AT3G03190] or GSTU27 [AT3G43800].
- 1-Nitronaphthalene-7,8-oxide Day + Glutathione Day → 1-Nitro-7-glutathionyl-8-hydroxy-7,8-dihydronaphthalene Day in the cytosol Day. glutathione S-transferase, putative, encoded by GSTF7 [AT1G02920] or GSTF5 [AT1G02940] or GSTF4 [AT1G02950] or AT1G65820 or GSTF3 [AT2G02930] or GSTU6 [AT2G29440] or GSTU4 [AT2G29460] or GSTU2 [AT2G29480] or GSTU1 [AT2G29490] or GSTF9 [AT2G30860] or GSTF8 [AT2G47730] or GSTF11 [AT3G03190] or GSTU27 [AT3G43800].
- 1-Nitronaphthalene-5,6-oxide Day + Glutathione Day → 1-Nitro-5-hydroxy-6-glutathionyl-5,6-dihydronaphthalene Day in the cytosol Day. glutathione S-transferase, putative, encoded by GSTF7 [AT1G02920] or GSTF5 [AT1G02940] or GSTF4 [AT1G02950] or AT1G65820 or GSTF3 [AT2G02930] or GSTU6 [AT2G29440] or GSTU4 [AT2G29460] or GSTU2 [AT2G29480] or GSTU1 [AT2G29490] or GSTF9 [AT2G30860] or GSTF8 [AT2G47730] or GSTF11 [AT3G03190] or GSTU27 [AT3G43800].
- 1-Nitronaphthalene-5,6-oxide Day + Glutathione Day → 1-Nitro-5-glutathionyl-6-hydroxy-5,6-dihydronaphthalene Day in the cytosol Day. glutathione S-transferase, putative, encoded by GSTF7 [AT1G02920] or GSTF5 [AT1G02940] or GSTF4 [AT1G02950] or AT1G65820 or GSTF3 [AT2G02930] or GSTU6 [AT2G29440] or GSTU4 [AT2G29460] or GSTU2 [AT2G29480] or GSTU1 [AT2G29490] or GSTF9 [AT2G30860] or GSTF8 [AT2G47730] or GSTF11 [AT3G03190] or GSTU27 [AT3G43800].
- 5(S)-HPETE Day + 2 Glutathione Day → 5(S)-HETE Day + H2O_c Day + Oxidized glutathione Day in the cytosol Day. glutathione peroxidase, putative, encoded by GPX8 [AT1G63460] or GPX1 [AT2G25080] or GPX2 [AT2G31570] or GPX4 [AT2G48150] or GPX5 [AT3G63080] or GPX6 [AT4G11600] or GPX7 [AT4G31870].
- 2 H2O_c Day + gamma-Amino-gamma-cyanobutanoate Day → Glutamate Day + NH3_c Day in the cytosol Day. nitrilase 2 (NIT2), encoded by NIT2 [AT3G44300] or NIT3 [AT3G44320] or NIT4 [AT5G22300].
- Glutamate Day + Mercaptopyruvate Day → 2-Oxoglutarate_c Day + L-Cysteine Day in the cytosol Day. aspartate aminotransferase, cytoplasmic isozyme 2 / transaminase A (ASP4), encoded by ASP4 [AT1G62800] or ASP1 [AT2G30970] or ASP5 [AT4G31990] or ASP3 [AT5G11520] or ASP2 [AT5G19550].
- 2-Oxoglutarate_c Day + L-Isoleucine Day → 3-Methyl-2-oxopentanoate Day + L-Glutamate_c Day in the cytosol Day. branched-chain amino acid aminotransferase, encoded by BCAT-2 [AT1G10070] or BCAT7 [AT1G50090] or AT1G50110 or BCAT4 [AT3G19710] or BCAT3 [AT3G49680] or ADCL [AT5G57850].
- 3-Methyl-2-oxopentanoate Day + Lipoamide Day → CO2_c Day + S-(2-Methylbutanoyl)-dihydrolipoamide Day in the cytosol Day. 2-oxoisovalerate dehydrogenase, putative / 3-methyl-2-oxobutanoate dehydrogenase, putative / branched-chain alpha-keto acid dehydrogenase E1 alpha subunit, putative, encoded by AT1G21400 or BCDH BETA1 [AT1G55510] or DIN4 [AT3G13450] or AT5G09300 or AT5G34780.
- 2-Oxoglutarate_c Day + N-Acetylornithine Day ⇌ L-Glutamate_c Day + N-Acetyl-L-glutamate 5-semialdehyde Day in the cytosol Day. acetylornithine aminotransferase, mitochondrial, putative / acetylornithine transaminase, putative / AOTA, putative / ACOAT, putative, no gene assigned.
- 3-Cyano-L-alanine Day + L-Glutamate_c Day → H2O_c Day + gamma-Glutamyl-beta-cyanoalanine Day in the cytosol Day. gamma-glutamyltranspeptidase family protein, encoded by GGT1 [AT4G39640].
- H2O_c Day → D-Galacturonate Day in the cytosol Day. exopolygalacturonase / galacturan 1,4-alpha-galacturonidase (PGA3) / pectinase, encoded by PGA4 [AT1G02790] or AT3G07850 or AT3G15720 or AT3G59850 or AT5G14650 or AT5G17200.
- H2O_c Day + (S)-Dihydroorotate Day ⇌ N-Carbamoyl-L-aspartate Day in the cytosol Day. amidohydrolase family protein, encoded by ALN [AT4G04955].
- Geranyl diphosphate Day + H2O_c Day → Pyrophosphate_c Day + Sabinene hydrate Day in the cytosol Day. myrcene/ocimene synthase, putative, encoded by TPS-CIN [AT3G25830].
- H2O_c Day + dUTP Day → Pyrophosphate_c Day + dUMP Day in the cytosol Day. deoxyuridine 5'-triphosphate nucleotidohydrolase family, encoded by AT4G13720.
- H2O_c Day + NAD+ Day + Xanthine Day → H+_c Day + NADH Day + Urate Day in the cytosol Day. xanthine dehydrogenase, putative, encoded by XDH1 [AT4G34890].
- H+_c Day + NADPH Day + Prostaglandin E2 Day → NADP+ Day + Prostaglandin F2alpha Day in the cytosol Day. short-chain dehydrogenase/reductase (SDR) family protein, no gene assigned.
- 4-Coumaryl alcohol_c Day + NADP+ Day ⇌ 4-Hydroxycinnamyl aldehyde Day + NADPH Day in the cytosol Day. cinnamyl-alcohol dehydrogenase, putative, encoded by ATCAD4 [AT3G19450] or CAD5 [AT4G34230].
- 4-Hydroxycinnamyl aldehyde Day + H+_c Day + NADPH Day → 4-Coumaryl alcohol_c Day + NADP+ Day in the cytosol Day. CAD4 (CINNAMYL ALCOHOL DEHYDROGENASE 4); cinnamyl-alcohol dehydrogenase, encoded by ATCAD4 [AT3G19450] or CAD5 [AT4G34230].
- 4-Coumaryl alcohol_c Day → Lignin Day in the cytosol Day. peroxidase, putative, encoded by RCI3 [AT1G05260] or PER4 [AT1G14540] or AT1G14550 or AT1G24110 or AT1G30870 or AT1G34510 or AT1G44970 or AT1G49570 or AT1G68850 or AT1G71695 or AT2G18140 or AT2G18150 or AT2G18980 or AT2G22420 or AT2G24800 or AT2G34060 or AT2G37130 or AT2G38380 or AT2G38390 or AT2G39040 or AT2G41480 or AT2G43480 or AT3G01190 or AT3G03670 or AT3G17070 or AT3G21770 or AT3G28200 or PRXCA [AT3G49110] or PRXCB [AT3G49120] or AT3G49960 or Prx37 [AT4G08770] or AT4G08780 or AT4G11290 or AT4G16270 or AT4G17690 or PRXR1 [AT4G21960] or AT4G26010 or AT4G30170 or AT4G31760 or AT4G33420 or AT4G36430 or AT4G37520 or AT4G37530 or PRX52 [AT5G05340] or PA2 [AT5G06720] or AT5G06730 or AT5G14130 or AT5G15180 or AT5G17820 or AT5G19880 or AT5G19890 or RHS18 [AT5G22410] or AT5G24070 or AT5G40150 or PER64 [AT5G42180] or AT5G47000 or AT5G51890 or AT5G58390 or AT5G58400 or AT5G64100 or AT5G64110 or AT5G64120 or AT5G66390 or RHS19 [AT5G67400].
- NADP+ Day + (R)-2,3-Dihydroxy-3-methylbutanoate Day ⇌ 3-Hydroxy-3-methyl-2-oxobutanoic acid Day + NADPH Day in the cytosol Day. ketol-acid reductoisomerase, encoded by AT3G58610.
- (S)-2-Acetolactate Day ⇌ 3-Hydroxy-3-methyl-2-oxobutanoic acid Day in the cytosol Day. ketol-acid reductoisomerase, no gene assigned.
- Acylglycerone phosphate Day + H+_c Day + NADPH Day → 1-Acyl-sn-glycerol 3-phosphate Day + NADP+ Day in the cytosol Day. short-chain dehydrogenase/reductase family protein, encoded by AT5G10050.
- NADP+ Day + (3R)-3-Hydroxydecanoyl-[acyl-carrier protein] Day ⇌ 3-Oxodecanoyl-[acp] Day + NADPH Day in the cytosol Day. 3-oxoacyl-[acyl-carrier protein] reductase, chloroplast / 3-ketoacyl-acyl carrier protein reductase, no gene assigned.
- H+_c Day + NADPH Day + Tropinone Day → NADP+ Day + Tropine Day in the cytosol Day. tropinone reductase, putative / tropine dehydrogenase, putative, encoded by AT1G07450 or AT2G29150 or AT2G29260 or AT2G29290 or AT2G29300 or AT2G29310 or AT2G29320 or TRI [AT2G29330] or AT2G29340 or AT2G29360 or AT2G29370 or AT2G30670 or AT5G06060.
- NADP+ Day + (3R)-3-Hydroxyoctanoyl-[acyl-carrier protein] Day ⇌ 3-Oxooctanoyl-[acp] Day + NADPH Day in the cytosol Day. 3-oxoacyl-[acyl-carrier protein] reductase, chloroplast / 3-ketoacyl-acyl carrier protein reductase, no gene assigned.
- H+_c Day + NADPH Day + Presqualene diphosphate Day → NADP+ Day + Pyrophosphate_c Day + Squalene Day in the cytosol Day. farnesyl-diphosphate farnesyltransferase 1 / squalene synthase 1 (SQS1), encoded by SQS1 [AT4G34640] or SQS2 [AT4G34650].
- NADP+ Day + (3R)-3-Hydroxypalmitoyl-[acyl-carrier protein] Day ⇌ 3-Oxohexadecanoyl-[acp] Day + NADPH Day in the cytosol Day. 3-oxoacyl-[acyl-carrier protein] reductase, chloroplast / 3-ketoacyl-acyl carrier protein reductase, no gene assigned.
- H+_c Day + NADPH Day + Oxygen_c Day + Squalene Day → H2O_c Day + NADP+ Day + (S)-2,3-Epoxysqualene Day in the cytosol Day. squalene monooxygenase, putative / squalene epoxidase, putative, encoded by XF1 [AT1G58440] or SQE3 [AT4G37760].
- H2O_c Day + Oxygen_c Day + Urate Day → 5-Hydroxyisourate Day + H2O2 Day in the cytosol Day. uricase / urate oxidase / nodulin 35, putative, encoded by AT2G26230.
- 5-Hydroxyisourate Day + H2O_c Day → 5-Hydroxy-2-oxo-4-ureido-2,5-dihydro-1H-imidazole-5-carboxylate Day in the cytosol Day. R06601_c_Day, no gene assigned.
- 5-Hydroxy-2-oxo-4-ureido-2,5-dihydro-1H-imidazole-5-carboxylate Day + H+_c Day → CO2_c Day + (R)(-)-Allantoin Day in the cytosol Day. R06605_c_Day, no gene assigned.
- (S)(+)-Allantoin Day ⇌ (R)(-)-Allantoin Day in the cytosol Day. R03925_c_Day, no gene assigned.
- H2O_c Day + Oxygen_c Day + Xanthine Day → H2O2 Day + Urate Day in the cytosol Day. xanthine dehydrogenase, putative, encoded by XDH1 [AT4G34890].
- 1H-Imidazole-4-ethanamine Day + H2O_c Day + Oxygen_c Day → H2O2 Day + Imidazole-4-acetaldehyde Day + NH3_c Day in the cytosol Day. copper amine oxidase, putative, no gene assigned.
- H2O_c Day + Imidazole-4-acetaldehyde Day + NAD+ Day → H+_c Day + Imidazole-4-acetate Day + NADH Day in the cytosol Day. aldehyde dehydrogenase, mitochondrial (ALDH3), encoded by ALDH2B7 [AT1G23800] or ALDH7B4 [AT1G54100] or ALDH2B4 [AT3G48000] or ALDH3I1 [AT4G34240].
- H+_c Day + NADH Day + (R)-Acetoin Day → NAD+ Day + (R,R)-Butane-2,3-diol Day in the cytosol Day. D-lactate dehydrogenase (D-LCR) (DLD) family, encoded by AT5G06580.
- H2O_c Day + Indole-3-acetaldehyde Day + NAD+ Day → H+_c Day + Indole-3-acetate Day + NADH Day in the cytosol Day. aldehyde dehydrogenase, mitochondrial (ALDH3), encoded by ALDH2B7 [AT1G23800] or ALDH7B4 [AT1G54100] or ALDH2B4 [AT3G48000] or ALDH3I1 [AT4G34240].
- D-Glucuronolactone Day + 2 H2O_c Day + NAD+ Day ⇌ D-Glucarate Day + H+_c Day + NADH Day in the cytosol Day. aldehyde dehydrogenase, mitochondrial (ALDH3), encoded by ALDH2B7 [AT1G23800] or ALDH7B4 [AT1G54100] or ALDH2B4 [AT3G48000] or ALDH3I1 [AT4G34240].
- 2-Acetolactate Day + H+_c Day + NADPH Day → 2,3-Dihydroxy-3-methylbutanoate Day + NADP+ Day in the cytosol Day. ketol-acid reductoisomerase, encoded by AT3G58610.
- 2,3-Dihydroxy-3-methylbutanoate Day → 3-Methyl-2-oxobutanoic acid Day + H2O_c Day in the cytosol Day. dehydratase family, encoded by AT3G23940.
- 3-Methyl-2-oxobutanoic acid Day + Thiamin diphosphate_c Day → 2-Methyl-1-hydroxypropyl-ThPP Day + CO2_c Day in the cytosol Day. 2-oxoisovalerate dehydrogenase, putative / 3-methyl-2-oxobutanoate dehydrogenase, putative / branched-chain alpha-keto acid dehydrogenase E1 alpha subunit, putative, encoded by AT1G21400 or BCDH BETA1 [AT1G55510] or DIN4 [AT3G13450] or AT5G09300 or AT5G34780.
- 2-Methyl-1-hydroxypropyl-ThPP Day + Enzyme N6-(lipoyl)lysine Day → Thiamin diphosphate_c Day + [Dihydrolipoyllysine-residue (2-methylpropanoyl)transferase] S-(2-methylpropanoyl)dihydrolipoyllysine Day in the cytosol Day. 2-oxoisovalerate dehydrogenase, putative / 3-methyl-2-oxobutanoate dehydrogenase, putative / branched-chain alpha-keto acid dehydrogenase E1 alpha subunit, putative, encoded by AT1G21400 or BCDH BETA1 [AT1G55510] or DIN4 [AT3G13450] or AT5G09300 or AT5G34780.
- ATP_c Day + Thiamin diphosphate_c Day → ADP_c Day + Thiamin triphosphate Day in the cytosol Day. thiamin pyrophosphokinase, putative, no gene assigned.
- 4-Methyl-2-oxopentanoate Day + Thiamin diphosphate_c Day → 3-Methyl-1-hydroxybutyl-ThPP Day + CO2_c Day in the cytosol Day. 2-oxoisovalerate dehydrogenase, putative / 3-methyl-2-oxobutanoate dehydrogenase, putative / branched-chain alpha-keto acid dehydrogenase E1 alpha subunit, putative, encoded by AT1G21400 or BCDH BETA1 [AT1G55510] or DIN4 [AT3G13450] or AT5G09300 or AT5G34780.
- 3-Methyl-1-hydroxybutyl-ThPP Day + Enzyme N6-(lipoyl)lysine Day → Thiamin diphosphate_c Day + [Dihydrolipoyllysine-residue (2-methylpropanoyl)transferase] S-(3-methylbutanoyl)dihydrolipoyllysine Day in the cytosol Day. 2-oxoisovalerate dehydrogenase, putative / 3-methyl-2-oxobutanoate dehydrogenase, putative / branched-chain alpha-keto acid dehydrogenase E1 alpha subunit, putative, encoded by AT1G21400 or BCDH BETA1 [AT1G55510] or DIN4 [AT3G13450] or AT5G09300 or AT5G34780.
- Thiamin diphosphate_c Day + (S)-3-Methyl-2-oxopentanoic acid Day → 2-Methyl-1-hydroxybutyl-ThPP Day + CO2_c Day in the cytosol Day. 2-oxoisovalerate dehydrogenase, putative / 3-methyl-2-oxobutanoate dehydrogenase, putative / branched-chain alpha-keto acid dehydrogenase E1 alpha subunit, putative, encoded by AT1G21400 or BCDH BETA1 [AT1G55510] or DIN4 [AT3G13450] or AT5G09300 or AT5G34780.
- 2-Methyl-1-hydroxybutyl-ThPP Day + Enzyme N6-(lipoyl)lysine Day → Thiamin diphosphate_c Day + [Dihydrolipoyllysine-residue (2-methylpropanoyl)transferase] S-(2-methylbutanoyl)dihydrolipoyllysine Day in the cytosol Day. 2-oxoisovalerate dehydrogenase, putative / 3-methyl-2-oxobutanoate dehydrogenase, putative / branched-chain alpha-keto acid dehydrogenase E1 alpha subunit, putative, encoded by AT1G21400 or BCDH BETA1 [AT1G55510] or DIN4 [AT3G13450] or AT5G09300 or AT5G34780.
- H2O_c Day + Oxygen_c Day + Tryptamine Day → H2O2 Day + Indole-3-acetaldehyde Day + NH3_c Day in the cytosol Day. copper amine oxidase, putative, no gene assigned.
- 5,6-Dihydrouracil Day + H2O_c Day ⇌ 3-Ureidopropionate Day in the cytosol Day. dihydropyrimidinase, encoded by PYD2 [AT5G12200].
- 5,10-Methenyltetrahydrofolate Day + H2O_c Day → 5-Formyltetrahydrofolate Day in the cytosol Day. aminomethyltransferase, putative, encoded by AT1G11860.
- 5-Formyltetrahydrofolate Day + ATP_c Day → 5,10-Methenyltetrahydrofolate Day + ADP_c Day + Orthophosphate_c Day in the cytosol Day. 5-formyltetrahydrofolate cyclo-ligase (5,10-methenyltetrahydrofolate synthetase) (5-FCL), encoded by COG0212 [AT1G76730].
- H2O_c Day + Nicotinamide D-ribonucleotide Day → N-Ribosylnicotinamide Day + Orthophosphate_c Day in the cytosol Day. acid phosphatase survival protein SurE, putative, encoded by AT1G72880 or AT4G14930.
- H2O_c Day → N-Acetyl-D-glucosaminide Day in the cytosol Day. basic endochitinase, encoded by HCHIB [AT3G12500] or EP3 [AT3G54420] or CHIA [AT5G24090].
- H2O_c Day → 4-(4-Deoxy-beta-D-gluc-4-enuronosyl)-D-galacturonate Day in the cytosol Day. polygalacturonase, putative / pectinase, putative, encoded by AT3G15720 or AT3G59850 or AT5G14650 or AT5G17200.
- H2O_c Day → 4-(4-Deoxy-alpha-D-gluc-4-enuronosyl)-D-galacturonate Day in the cytosol Day. pectate lyase family protein, encoded by AT1G30350 or AT3G09540 or AT3G24670 or AT3G27400 or AT3G55140 or AT4G13710 or AT5G09280 or AT5G55720.
- H2O_c Day + Pectin Day → Methanol Day + Pectate Day in the cytosol Day. pectinesterase family protein, encoded by AT1G11590 or PME2 [AT1G53830] or AT2G45220 or VGDH1 [AT2G47030] or AT3G43270 or AT5G04970 or AT5G19730 or AT5G49180.
- H2O_c Day + Oxygen_c Day + Tyramine Day → 4-Hydroxyphenylacetaldehyde Day + H2O2 Day + NH3_c Day in the cytosol Day. copper amine oxidase, putative, encoded by AT2G42490 or AT3G43670 or AO1 [AT4G14940].
- H2O_c Day + L-Cystine Day → NH3_c Day + Pyruvate_c Day + Thiocysteine Day in the cytosol Day. cystathionine beta-lyase, chloroplast / beta-cystathionase / cysteine lyase (CBL), no gene assigned.
- 2 Pyruvate_c Day → 2-Acetolactate Day + CO2_c Day in the cytosol Day. acetolactate synthase, chloroplast / acetohydroxy-acid synthase (ALS), encoded by CSR1 [AT3G48560].
- L-Aspartate 4-semialdehyde Day + Pyruvate_c Day → 2 H2O_c Day + L-2,3-Dihydrodipicolinate Day in the cytosol Day. dihydrodipicolinate synthase 2 (DHDPS2), encoded by DHDPS2 [AT2G45440].
- Aminoacetone Day + H2O_c Day + Oxygen_c Day → H2O2 Day + Methylglyoxal Day + NH3_c Day in the cytosol Day. copper amine oxidase, putative, encoded by AT2G42490 or AT3G43670 or AO1 [AT4G14940].
- H2O_c Day + Oxygen_c Day + Phenethylamine Day → H2O2 Day + NH3_c Day + Phenylacetaldehyde Day in the cytosol Day. copper amine oxidase, putative, encoded by AT2G42490 or AT3G43670 or AO1 [AT4G14940].
- H2O_c Day + Xanthosine 5'-phosphate Day → Orthophosphate_c Day + Xanthosine Day in the cytosol Day. acid phosphatase survival protein SurE, putative, encoded by AT1G72880 or AT4G14930.